Vitamins and Cofactor Biosynthesis in an organism or community that the file does not name
Subsystem of SRR9205817.asm1 (Gibbons-Lab/2021_microbiome_course_data), a genome-scale metabolic model of an organism or community that the file does not name. It holds 7 reactions and 5 genes.
The model file names no subsystems; reactions are grouped by the subsystem or pathway that their identifiers have in BiGG, VMH, KEGG or MetaCyc, so a group may be only a fragment of its pathway.

- Adenosyl-cobyric acid + 1-Aminopropan-2-ol + ATP → Adenosyl cobinamide + ADP + H+ + Phosphate in the cytosol. Adenosylcobinamide-phosphate synthase (EC 6.3.1.10), encoded by k141_143_68.
- Adenosyl-cobyric acid + D-1-Aminopropan-2-ol O-phosphate + ATP → Adenosyl cobinamide phosphate + ADP + H+ + Phosphate in the cytosol. Adenosylcobinamide-phosphate synthase (EC 6.3.1.10), encoded by k141_143_64 or k141_143_68.
- 4-Amino-5-hydroxymethyl-2-methylpyrimidine + CTP → 4-Amino-2-methyl-5-phosphomethylpyrimidine + CDP + H+ in the cytosol. Hydroxymethylpyrimidine kinase (CTP), encoded by k141_73_70.
- 4-Amino-5-hydroxymethyl-2-methylpyrimidine + UTP → 4-Amino-2-methyl-5-phosphomethylpyrimidine + H+ + UDP in the cytosol. Hydroxymethylpyrimidine kinase (UTP), encoded by k141_73_70.
- 4-Amino-5-hydroxymethyl-2-methylpyrimidine + GTP → 4-Amino-2-methyl-5-phosphomethylpyrimidine + GDP + H+ in the cytosol. Hydroxymethylpyrimidine kinase (GTP), encoded by k141_73_70.
- FADH2 + H+ + 5,10-Methylenetetrahydrofolate → 5-Methyltetrahydrofolate + FAD in the cytosol. 5,10-methylenetetrahydrofolate reductase (FADH2) (EC 1.7.99.5), encoded by k141_48_24.
- D-4'-Phosphopantothenate + CTP + L-Cysteine → N-((R)-4-Phosphopantothenoyl)-L-cysteine + CDP + H+ + Phosphate in the cytosol. Phosphopantothenate-cysteine ligase (EC 6.3.2.5), encoded by k141_76_124.

Genes: k141_143_68, k141_143_64, k141_73_70, k141_48_24, k141_76_124